One subsystem of Roseibacterium-elongatum (paromita98/RECONSTRUCTION-OF-GENOME-SCALE-METABOLIC-MODEL), a genome-scale metabolic model of Roseicyclus elongatus: 12 reactions and 4 genes.

reaction | equation | compartment | EC | gene rule | PMID
ATP:D-fructose 6-phosphotransferase | ATP + D-Fructose → H+ + ADP + D-fructose-6-phosphate | cytosol | 2.7.1.4 | NZ_CP004372_1_3202741_3203577 | -
D-glucose-6-phosphate aldose-ketose-isomerase | D-glucose-6-phosphate ⇌ D-fructose-6-phosphate | cytosol | 5.3.1.9 | NZ_CP004372_1_2918355_2916823 | -
beta-D-Glucose 6-phosphate ketol-isomerase | beta-D-Glucose 6-phosphate ⇌ D-fructose-6-phosphate | cytosol | 5.3.1.9 | NZ_CP004372_1_2918355_2916823 | -
alpha-D-Glucose 1-phosphate 1,6-phosphomutase | Glucose-1-phosphate ⇌ D-glucose-6-phosphate | cytosol | 5.4.2.2, 2.7.5.1 | NZ_CP004372_1_2192197_2190839 | -
alpha-D-Glucose 6-phosphate ketol-isomerase | D-glucose-6-phosphate ⇌ beta-D-Glucose 6-phosphate | cytosol | 5.3.1.9 | NZ_CP004372_1_2918355_2916823 | -
alpha-D-glucose 1,6-phosphomutase | Glucose-1-phosphate ⇌ beta-D-Glucose 6-phosphate | cytosol | 5.4.2.2, 2.7.5.1 | NZ_CP004372_1_2192197_2190839 | -
D-Ribose 1,5-phosphomutase | Ribose 1-phosphate ⇌ ribose-5-phosphate | cytosol | 5.4.2.2, 2.7.5.1 | NZ_CP004372_1_2192197_2190839 or NZ_CP004372_1_3513180_3512005 | -
alpha-D-Hexose 1-phosphate 1,6-phosphomutase | alpha-D-Hexose 1-phosphate ⇌ alpha-D-Hexose 6-phosphate | cytosol | 5.4.2.2, 2.7.5.1 | NZ_CP004372_1_2192197_2190839 | -
ATP:D-fructose 6-phosphotransferase | ATP + D-Fructose → H+ + ADP + 6-O-phosphonato-beta-D-fructofuranose | cytosol | 2.7.1.4 | NZ_CP004372_1_3202741_3203577 | -
alpha-D-Glucose 6-phosphate ketol-isomerase | 6-O-phosphonato-alpha-D-glucopyranose ⇌ 6-O-phosphonato-beta-D-fructofuranose | cytosol | 5.3.1.9 | NZ_CP004372_1_2918355_2916823 | -
D-Ribose 1,5-phosphomutase | Ribose 1-phosphate ⇌ alpha-D-Ribose 5-phosphate | cytosol | 5.4.2.2, 2.7.5.1 | NZ_CP004372_1_2192197_2190839 or NZ_CP004372_1_3513180_3512005 | -
ATP:D-fructose 6-phosphotransferase | ATP + FRUCTOSE → H+ + ADP + 6-O-phosphonato-beta-D-fructofuranose | cytosol | 2.7.1.4 | NZ_CP004372_1_3202741_3203577 | -

Subsystem: sucrose degradation IV (sucrose phosphorylase)